Pathway: Citrate cycle (TCA cycle) - Burkholderia thailandensis H0587
KEGG pathway btz00020
Organism: Burkholderia thailandensis H0587 (Prokaryotes > Bacteria > Betaproteobacteria > Burkholderia)
Genes are placed on KEGG's reference pathway by orthology. The organism may not use every step.
Class: Metabolism > Carbohydrate metabolism

The citrate cycle (TCA cycle, Krebs cycle) is an important aerobic pathway for the final steps of the oxidation of carbohydrates and fatty acids. The cycle starts with acetyl-CoA, the activated form of acetate, derived from glycolysis and pyruvate oxidation for carbohydrates and from beta oxidation of fatty acids. The two-carbon acetyl group in acetyl-CoA is transferred to the four-carbon compound of oxaloacetate to form the six-carbon compound of citrate. In a series of reactions two carbons in citrate are oxidized to CO2 and the reaction pathway supplies NADH for use in the oxidative phosphorylation and other metabolic processes. The pathway also supplies important precursor metabolites including 2-oxoglutarate. At the end of the cycle the remaining four-carbon part is transformed back to oxaloacetate. According to the genome sequence data, many organisms seem to lack genes for the full cycle, but contain genes for specific segments.

Citrate cycle (TCA cycle, Krebs cycle) (module M00009, complete in this genome)
1) Acetyl-CoA + Oxaloacetate <=> Citrate. Citrate + CoA <=> Acetyl-CoA + H2O + Oxaloacetate (R00351, EC 2.3.3.1, 2.3.3.5). Catalysed by citrate synthase: BTL_2948, gltA (BTL_3457), BTL_4145; 2-methylcitrate synthase: BTL_4941.
2) Citrate <=> Isocitrate. Citrate <=> cis-Aconitate + H2O (R01325, EC 4.2.1.3). Catalysed by aconitate hydratase A / 2-methylisocitrate dehydratase: acnA (BTL_3446). Then: Isocitrate <=> cis-Aconitate + H2O (R01900, EC 4.2.1.3). Catalysed by aconitate hydratase A / 2-methylisocitrate dehydratase: acnA. Alternatively: Citrate <=> Isocitrate (R01324, EC 4.2.1.3). Catalysed by aconitate hydratase A / 2-methylisocitrate dehydratase: acnA.
3) Isocitrate => 2-Oxoglutarate. Isocitrate + NADP+ <=> Oxalosuccinate + NADPH + H+ (R01899, EC 1.1.1.42). Catalysed by isocitrate dehydrogenase: icd (BTL_2942). Then: Oxalosuccinate <=> 2-Oxoglutarate + CO2 (R00268, EC 1.1.1.42). Catalysed by isocitrate dehydrogenase: icd. Alternatively: Isocitrate + NADP+ <=> 2-Oxoglutarate + CO2 + NADPH + H+ (R00267, EC 1.1.1.42). Catalysed by isocitrate dehydrogenase: icd.
4) 2-Oxoglutarate + Enzyme N6-(lipoyl)lysine => [Dihydrolipoyllysine-residue succinyltransferase] S-succinyldihydrolipoyllysine. 2-Oxoglutarate + Thiamin diphosphate <=> 3-Carboxy-1-hydroxypropyl-ThPP + CO2 (R00621, EC 1.2.4.2). Catalysed by 2-oxoglutarate dehydrogenase E1 component: sucA (BTL_2231). Then: 3-Carboxy-1-hydroxypropyl-ThPP + Enzyme N6-(lipoyl)lysine <=> [Dihydrolipoyllysine-residue succinyltransferase] S-succinyldihydrolipoyllysine + Thiamin diphosphate (R03316, EC 1.2.4.2). Catalysed by 2-oxoglutarate dehydrogenase E1 component: sucA. Alternatively: 2-Oxoglutarate + Enzyme N6-(lipoyl)lysine <=> [Dihydrolipoyllysine-residue succinyltransferase] S-succinyldihydrolipoyllysine + CO2 (R01700, EC 1.2.4.2). Catalysed by 2-oxoglutarate dehydrogenase E1 component: sucA.
5) [Dihydrolipoyllysine-residue succinyltransferase] S-succinyldihydrolipoyllysine <=> Succinyl-CoA + Enzyme N6-(dihydrolipoyl)lysine. Succinyl-CoA + Enzyme N6-(dihydrolipoyl)lysine <=> CoA + [Dihydrolipoyllysine-residue succinyltransferase] S-succinyldihydrolipoyllysine (R02570, EC 2.3.1.61). Catalysed by 2-oxoglutarate dehydrogenase E2 component (dihydrolipoamide succinyltransferase): sucB (BTL_2230).
6) Enzyme N6-(dihydrolipoyl)lysine <=> Enzyme N6-(lipoyl)lysine. Enzyme N6-(dihydrolipoyl)lysine + NAD+ <=> Enzyme N6-(lipoyl)lysine + NADH + H+ (R07618, EC 1.8.1.4). Catalysed by dihydrolipoyl dehydrogenase: lpdA (BTL_1571), lpdA (BTL_2229), lpdA (BTL_5053).
7) Succinyl-CoA <=> Succinate. ATP + Succinate + CoA <=> ADP + Orthophosphate + Succinyl-CoA (R00405, EC 6.2.1.5). Catalysed by succinyl-CoA synthetase alpha subunit: sucD (BTL_3057); succinyl-CoA synthetase beta subunit: sucC (BTL_3058). Alternatively: Succinyl-CoA + Acetate <=> Acetyl-CoA + Succinate (R10343, EC 2.8.3.18). Catalysed by succinyl-CoA:acetate CoA-transferase: BTL_4671.
8) Succinate <=> Fumarate. Quinone + Succinate <=> Hydroquinone + Fumarate (R02164, EC 1.3.5.1). Catalysed by succinate dehydrogenase flavoprotein subunit: sdhA (BTL_3454); succinate dehydrogenase iron-sulfur subunit: BTL_3455, BTL_5477; succinate dehydrogenase cytochrome b subunit: sdhC (BTL_3452); succinate dehydrogenase membrane anchor subunit: sdhD (BTL_3453).
9) Fumarate <=> (S)-Malate. (S)-Malate <=> Fumarate + H2O (R01082, EC 4.2.1.2). Catalysed by fumarate hydratase, class I: BTL_4769; fumarate hydratase, class II: fumC (BTL_1378).
10) (S)-Malate <=> Oxaloacetate. (S)-Malate + NAD+ <=> Oxaloacetate + NADH + H+ (R00342, EC 1.1.1.37). Catalysed by malate dehydrogenase: mdh (BTL_3450), mdh (BTL_4377).

Pyruvate oxidation, pyruvate => acetyl-CoA (module M00307, complete in this genome)
1) Pyruvate + Thiamin diphosphate => 2-(alpha-Hydroxyethyl)thiamine diphosphate. Pyruvate + Thiamin diphosphate <=> 2-(alpha-Hydroxyethyl)thiamine diphosphate + CO2 (R00014, EC 1.2.4.1). Catalysed by pyruvate dehydrogenase E1 component subunit alpha: pdhA (BTL_3715); pyruvate dehydrogenase E1 component: aceE (BTL_1569), aceE (BTL_3461).
2) 2-(alpha-Hydroxyethyl)thiamine diphosphate + Enzyme N6-(lipoyl)lysine <=> [Dihydrolipoyllysine-residue acetyltransferase] S-acetyldihydrolipoyllysine + Thiamin diphosphate (R03270, EC 1.2.4.1). Catalysed by pyruvate dehydrogenase E1 component subunit alpha: pdhA; pyruvate dehydrogenase E1 component: aceE.
3) [Dihydrolipoyllysine-residue acetyltransferase] S-acetyldihydrolipoyllysine <=> Acetyl-CoA + Enzyme N6-(dihydrolipoyl)lysine. Acetyl-CoA + Enzyme N6-(dihydrolipoyl)lysine <=> CoA + [Dihydrolipoyllysine-residue acetyltransferase] S-acetyldihydrolipoyllysine (R02569, EC 2.3.1.12). Catalysed by pyruvate dehydrogenase E2 component (dihydrolipoyllysine-residue acetyltransferase): aceF (BTL_1570), BTL_3717.
* Alternative to steps 1-3: Pyruvate => Acetyl-CoA. Pyruvate + CoA + NAD+ <=> Acetyl-CoA + CO2 + NADH + H+ (R00209, EC 1.2.1.104). Catalysed by pyruvate dehydrogenase E1 component subunit alpha: pdhA; pyruvate dehydrogenase E1 component: aceE; dihydrolipoyl dehydrogenase: lpdA; pyruvate dehydrogenase E2 component (dihydrolipoyllysine-residue acetyltransferase): aceF, BTL_3717.
4) Enzyme N6-(dihydrolipoyl)lysine <=> Enzyme N6-(lipoyl)lysine. Reaction R07618 (lpdA), as in step 6 of module M00009.

Further reactions
* Oxaloacetate => Phosphoenolpyruvate. GTP + Oxaloacetate <=> GDP + Phosphoenolpyruvate + CO2 (R00431, EC 4.1.1.32). Catalysed by phosphoenolpyruvate carboxykinase (GTP): BTL_2457.
* Oxaloacetate => Phosphoenolpyruvate. ITP + Oxaloacetate <=> IDP + Phosphoenolpyruvate + CO2 (R00726, EC 4.1.1.32). Catalysed by phosphoenolpyruvate carboxykinase (GTP): BTL_2457.

Compounds on the reference map, across all species
Pyruvate; Acetyl-CoA; 2-Oxoglutarate; Oxaloacetate; Succinate; Thiamin diphosphate; Phosphoenolpyruvate; Succinyl-CoA; Fumarate; (S)-Malate; Citrate; Isocitrate; cis-Aconitate; 2-(alpha-Hydroxyethyl)thiamine diphosphate; Oxalosuccinate; 3-Carboxy-1-hydroxypropyl-ThPP; Enzyme N6-(lipoyl)lysine; Enzyme N6-(dihydrolipoyl)lysine; [Dihydrolipoyllysine-residue succinyltransferase] S-succinyldihydrolipoyllysine; [Dihydrolipoyllysine-residue acetyltransferase] S-acetyldihydrolipoyllysine

Modules complete in this genome
* Citrate cycle, first carbon oxidation, oxaloacetate => 2-oxoglutarate (M00010)
* Citrate cycle, second carbon oxidation, 2-oxoglutarate => oxaloacetate (M00011)
* Gluconeogenesis, oxaloacetate => fructose-6P (M00003)
* Citrate cycle (TCA cycle, Krebs cycle) (M00009)
* Pyruvate oxidation, pyruvate => acetyl-CoA (M00307)
* Methylcitrate cycle (M00982)

Related pathways
* Glycolysis / Gluconeogenesis; Ascorbate and aldarate metabolism; Fatty acid biosynthesis; Fatty acid degradation; Oxidative phosphorylation; Arginine biosynthesis; Alanine, aspartate and glutamate metabolism; Valine, leucine and isoleucine degradation; Tyrosine metabolism; D-Amino acid metabolism; Glyoxylate and dicarboxylate metabolism
